# Biosynthesis of nucleotide sugars - Gardnerella vaginalis ATCC 14019
KEGG pathway gvg01250
Organism: Gardnerella vaginalis ATCC 14019 (Prokaryotes > Bacteria > Actinomycetota > Gardnerella)
Genes are placed on KEGG's reference pathway by orthology. The organism may not use every step.
Class: Pathway map

UDP-MurNAc biosynthesis, Fru-6P => UDP-MurNAc (module M00995, complete in this genome):
Step 1: D-Fructose 6-phosphate => D-Glucosamine 6-phosphate. L-Glutamine + D-Fructose 6-phosphate <=> L-Glutamate + D-Glucosamine 6-phosphate (R00768, EC 2.6.1.16). Catalysed by glutamine---fructose-6-phosphate transaminase (isomerizing): glmS (HMPREF0421_20924).
Step 2: D-Glucosamine 6-phosphate => alpha-D-Glucosamine 1-phosphate. alpha-D-Glucosamine 1-phosphate <=> D-Glucosamine 6-phosphate (R02060, EC 5.4.2.10). Catalysed by phosphoglucosamine mutase: glmM (HMPREF0421_20430).
Step 3: alpha-D-Glucosamine 1-phosphate => N-Acetyl-alpha-D-glucosamine 1-phosphate. Acetyl-CoA + alpha-D-Glucosamine 1-phosphate <=> CoA + N-Acetyl-alpha-D-glucosamine 1-phosphate (R05332, EC 2.3.1.157). Catalysed by bifunctional UDP-N-acetylglucosamine pyrophosphorylase / glucosamine-1-phosphate N-acetyltransferase: glmU (HMPREF0421_20975).
Step 4: N-Acetyl-alpha-D-glucosamine 1-phosphate => UDP-N-acetyl-alpha-D-glucosamine. UTP + N-Acetyl-alpha-D-glucosamine 1-phosphate <=> Diphosphate + UDP-N-acetyl-alpha-D-glucosamine (R00416, EC 2.7.7.23). Catalysed by bifunctional UDP-N-acetylglucosamine pyrophosphorylase / glucosamine-1-phosphate N-acetyltransferase: glmU.
Step 5: UDP-N-acetyl-alpha-D-glucosamine => UDP-N-acetyl-3-(1-carboxyvinyl)-D-glucosamine. Phosphoenolpyruvate + UDP-N-acetyl-alpha-D-glucosamine <=> UDP-N-acetyl-3-(1-carboxyvinyl)-D-glucosamine + Orthophosphate (R00660, EC 2.5.1.7). Catalysed by UDP-N-acetylglucosamine 1-carboxyvinyltransferase: murA (HMPREF0421_20329).
Step 6: UDP-N-acetyl-3-(1-carboxyvinyl)-D-glucosamine => UDP-N-acetylmuramate. UDP-N-acetylmuramate + NAD+ <=> UDP-N-acetyl-3-(1-carboxyvinyl)-D-glucosamine + NADH + H+ (R03191, EC 1.3.1.98). Catalysed by UDP-N-acetylmuramate dehydrogenase: HMPREF0421_21297. Alternatively: UDP-N-acetylmuramate + NADP+ <=> UDP-N-acetyl-3-(1-carboxyvinyl)-D-glucosamine + NADPH + H+ (R03192, EC 1.3.1.98). Catalysed by UDP-N-acetylmuramate dehydrogenase: HMPREF0421_21297.

UDP-Glc biosynthesis, Glc => UDP-Glc (module M00549, complete in this genome):
Step 1: alpha-D-Glucose => alpha-D-Glucose 6-phosphate. ATP + alpha-D-Glucose <=> ADP + alpha-D-Glucose 6-phosphate (R01786, EC 2.7.1.2). Catalysed by glucokinase: HMPREF0421_20174, HMPREF0421_20897. Alternatively: Polyphosphate + alpha-D-Glucose <=> Polyphosphate + alpha-D-Glucose 6-phosphate (R02189, EC 2.7.1.63). Catalysed by polyphosphate glucokinase: HMPREF0421_20797.
Step 2: alpha-D-Glucose 6-phosphate => D-Glucose 1-phosphate. D-Glucose 1-phosphate <=> alpha-D-Glucose 6-phosphate (R00959, EC 5.4.2.2). Catalysed by phosphoglucomutase: pgm (HMPREF0421_20388).
Step 3: D-Glucose 1-phosphate => UDP-glucose. UTP + D-Glucose 1-phosphate <=> Diphosphate + UDP-glucose (R00289, EC 2.7.7.9). Catalysed by UTP--glucose-1-phosphate uridylyltransferase: HMPREF0421_20826.

dTDP-L-Rha biosynthesis, Glc-1P => dTDP-L-Rha (module M00793, complete in this genome):
Step 1: D-Glucose 1-phosphate => dTDP-glucose. dTTP + D-Glucose 1-phosphate <=> Diphosphate + dTDP-glucose (R02328, EC 2.7.7.24). Catalysed by glucose-1-phosphate thymidylyltransferase: rfbA (HMPREF0421_20399).
Step 2: dTDP-glucose => dTDP-4-oxo-6-deoxy-D-glucose. dTDP-glucose <=> dTDP-4-oxo-6-deoxy-D-glucose + H2O (R06513, EC 4.2.1.46). Catalysed by dTDP-glucose 4,6-dehydratase: rfbB (HMPREF0421_20401).
Step 3: dTDP-4-oxo-6-deoxy-D-glucose <=> dTDP-4-dehydro-beta-L-rhamnose (R06514, EC 5.1.3.13). Catalysed by dTDP-4-dehydrorhamnose 3,5-epimerase/reductase: HMPREF0421_20400.
Step 4: dTDP-4-dehydro-beta-L-rhamnose => dTDP-L-rhamnose. dTDP-L-rhamnose + NADP+ <=> dTDP-4-dehydro-beta-L-rhamnose + NADPH + H+ (R02777, EC 1.1.1.133). Catalysed by dTDP-4-dehydrorhamnose 3,5-epimerase/reductase: HMPREF0421_20400.

UDP-Gal biosynthesis, Gal => UDP-Gal (module M00554, complete in this genome):
Step 1: alpha-D-Galactose => alpha-D-Galactose 1-phosphate. ATP + alpha-D-Galactose <=> ADP + alpha-D-Galactose 1-phosphate (R01092, EC 2.7.1.6). Catalysed by galactokinase: galK (HMPREF0421_21182).
Step 2: alpha-D-Galactose 1-phosphate => UDP-alpha-D-galactose. UDP-glucose + alpha-D-Galactose 1-phosphate <=> D-Glucose 1-phosphate + UDP-alpha-D-galactose (R00955, EC 2.7.7.12). Catalysed by UDPglucose--hexose-1-phosphate uridylyltransferase: galT (HMPREF0421_21097), galT (HMPREF0421_21183).

UDP-Galf biosynthesis, UDP-Glc => UDP-Galf (module M01004, complete in this genome):
Step 1: UDP-glucose <=> UDP-alpha-D-galactose (R00291, EC 5.1.3.2). Catalysed by UDP-glucose 4-epimerase: galE (HMPREF0421_21174).
Step 2: UDP-alpha-D-galactose <=> UDP-alpha-D-galactofuranose (R00505, EC 5.4.99.9). Catalysed by UDP-galactopyranose mutase: glf (HMPREF0421_20414).

Further reactions:
alpha-D-Glucose 6-phosphate <=> D-Fructose 6-phosphate (R13199, EC 5.3.1.9). Catalysed by glucose-6-phosphate isomerase: pgi (HMPREF0421_21223).
UDP-L-arabinose <=> UDP-L-arabinofuranose (R09009, EC 5.4.99.9). Catalysed by UDP-galactopyranose mutase: glf.
D-Fructose => D-Fructose 6-phosphate. ATP + D-Fructose <=> ADP + D-Fructose 6-phosphate (R00760, EC 2.7.1.4). Catalysed by fructokinase: HMPREF0421_21188.

Modules complete in this genome:
UDP-Glc biosynthesis, Glc => UDP-Glc (M00549)
UDP-Gal biosynthesis, Gal => UDP-Gal (M00554)
dTDP-L-Rha biosynthesis, Glc-1P => dTDP-L-Rha (M00793)
UDP-GlcNAc biosynthesis, prokaryotes, Fru-6P => UDP-GlcNAc (M00909)
UDP-MurNAc biosynthesis, Fru-6P => UDP-MurNAc (M00995)
UDP-Galf biosynthesis, UDP-Glc => UDP-Galf (M01004)
